One subsystem of SRR9206077.asm1 (Gibbons-Lab/2021_microbiome_course_data), a genome-scale metabolic model of an organism or community that the file does not name: 9 reactions and 8 genes.
The model file names no subsystems; reactions are grouped by the subsystem or pathway that their identifiers have in BiGG, VMH, KEGG or MetaCyc, so a group may be only a fragment of its pathway.

- 3-Methylbut-2-enoyl-CoA + ATP + Bicarbonate -> 3-Methylglutaconyl-CoA + ADP + H+ + Phosphate in the cytosol. Methylcrotonoyl-CoA carboxylase (EC 6.4.1.4), encoded by k141_64_25 or (k141_64_23 and k141_64_25).
- 3-Methylglutaconyl-CoA + H2O <-> Hydroxymethylglutaryl CoA in the cytosol. Methylglutaconyl-CoA hydratase (EC 4.2.1.18), no gene assigned.
- 4-Methyl-2-oxopentanoate + Coenzyme A + Nicotinamide adenine dinucleotide <-> CO2 + Isovaleryl-CoA + Nicotinamide adenine dinucleotide - reduced in the cytosol. 2-oxoisovalerate dehydrogenase (acylating; 4-methyl-2-oxopentaoate) (EC 1.2.1.25), encoded by (k141_150_20 and k141_75_29) or (k141_75_29 and k141_75_30) or (k141_75_29 and k141_91_31) or (k141_150_20 and k141_75_29 and k141_75_30) or (k141_75_29 and k141_75_30 and k141_91_31).
- 3-Methyl-2-oxobutanoate + Coenzyme A + Nicotinamide adenine dinucleotide -> CO2 + Isobutyryl-CoA + Nicotinamide adenine dinucleotide - reduced in the cytosol. 2-oxoisovalerate dehydrogenase (acylating; 3-methyl-2-oxobutanoate) (EC 1.2.1.25), encoded by (k141_150_20 and k141_75_29) or (k141_75_29 and k141_75_30) or (k141_75_29 and k141_91_31) or (k141_150_20 and k141_75_29 and k141_75_30) or (k141_75_29 and k141_75_30 and k141_91_31).
- (S)-3-Methyl-2-oxopentanoate + Coenzyme A + Nicotinamide adenine dinucleotide -> 2-Methylbutanoyl-CoA + CO2 + Nicotinamide adenine dinucleotide - reduced in the cytosol. 2-oxoisovalerate dehydrogenase (acylating; 3-methyl-2-oxopentanoate) (EC 1.2.1.25), encoded by (k141_150_20 and k141_75_29) or (k141_75_29 and k141_75_30) or (k141_75_29 and k141_91_31) or (k141_150_20 and k141_75_29 and k141_75_30) or (k141_75_29 and k141_75_30 and k141_91_31).
- 2-Methylbutanoyl-CoA + Flavin adenine dinucleotide oxidized -> Trans-2-Methylbut-2-enoyl-CoA + Flavin adenine dinucleotide reduced in the cytosol. 2-oxoisovalerate dehydrogenase (acylating; 3-methyl-2-oxopentanoate) (EC 1.3.99.3), no gene assigned.
- Trans-2-Methylbut-2-enoyl-CoA + H2O -> (S)-3-Hydroxy-2-methylbutyryl-CoA in the cytosol. 2 Methylprop 2 enoyl CoA  2 Methylbut 2 enoyl CoA (EC 4.2.1.17), encoded by k141_109_13.
- (S)-3-Hydroxy-2-methylbutyryl-CoA + Nicotinamide adenine dinucleotide <-> 2-Methyl-3-acetoacetyl-CoA + H+ + Nicotinamide adenine dinucleotide - reduced in the cytosol. 3 hydroxyacyl CoA dehydrogenase  2 Methylacetoacetyl CoA (EC 1.1.1.178, 1.1.1.35), encoded by k141_147_24.
- 2-Methyl-3-acetoacetyl-CoA + Coenzyme A -> Acetyl-CoA + Propanoyl-CoA in the cytosol. 2-Methylacetyl-CoA thiolase (EC 2.3.1.16, 2.3.1.9), no gene assigned.

Subsystem: Valine, leucine and isoleucine degradation